486.36 (emmamglass/Bacterial_Pathogens_GENRE_Database): Glycolysis / Gluconeogenesis
Organism: Neisseria lactamica
21 reactions and 29 genes.
The model file names no subsystems; reactions are grouped by the subsystem or pathway that their identifiers have in BiGG, VMH, KEGG or MetaCyc, so a group may be only a fragment of its pathway.
Gene identifiers with a prefix, such as std:SPPN_10495, appear to be sequence matches in KEGG and can belong to other species.

reaction | equation | compartment | EC | gene rule | PMID
ALCOHOL-DEHYDROG-RXN | Ethanol + NAD <=> Acetaldehyde + NADH + H+ | cytosol | 1.1.1.1, 1.1.1.71 | std:SPPN_10495 or nmz:NMBNZ0533_1293 or nla:NLA_16930 | -
DIHYDLIPACETRANS-RXN | Dihydrolipoamide + Acetyl-CoA <=> S-Acetyldihydrolipoamide + CoA | cytosol | 2.3.1.12 | nmt:NMV_1055 | -
2-(alpha-Hydroxyethyl)thiamine diphosphate:lipoamide | Lipoamide + 2-Hydroxyethyl-ThPP <=> TPP + S-Acetyldihydrolipoamide | cytosol | 1.2.4.1 | nla:NLA_11750 | -
pyruvate dehydrogenase E1 component alpha subunit | Pyruvate + TPP + H+ => CO2 + 2-Hydroxyethyl-ThPP | cytosol | 1.2.4.1, 2.2.1.6, 4.1.1.1 | rub:GBA63_11955 or nla:NLA_7060 or nla:NLA_7070 or nla:NLA_11750 | -
Phosphoglucomutase | Glucose-1-phosphate <=> D-glucose-6-phosphate | cytosol | 5.4.2.2, 5.4.2.5 | salx:SALLE_v1c03860 or nla:NLA_14390 | -
Glucose-6-Phosphate Isomerase | D-glucose-6-phosphate <=> beta-D-Glucose 6-phosphate | cytosol | 5.1.3.15, 5.3.1.9 | nla:NLA_9300 or sacz:AOT14_00440 or nla:NLA_3910 | -
Glucose-6-Phosphate Isomerase | beta-D-Glucose 6-phosphate <=> D-fructose-6-phosphate | cytosol | 5.3.1.9 | nla:NLA_9300 or nla:NLA_3910 | -
Glucokinase | ATP + beta-D-Glucose <=> ADP + H+ + beta-D-Glucose 6-phosphate | cytosol | 2.7.1.1, 2.7.1.2 | upi:EJG51_007175 or nla:NLA_9280 | -
Enzyme N6-(Dihydrolipoyl)Lysine:Nad+ Oxidoreductase; Dihydrolipoyl Dehydrogenase | Dihydrolipoamide-E + NAD <=> NADH + H+ + Enzyme N6-(lipoyl)lysine | cytosol | 1.8.1.4 | nmd:NMBG2136_0919 or nla:NLA_11770 or nmq:NMBM04240196_1205 | -
Itp:Oxaloacetate Carboxy-Lyase (Adding Itp; Phosphoenolpyruvate-Forming) | ITP + Oxaloacetate => IDP + CO2 + Phosphoenolpyruvate | cytosol | 4.1.1.32 | tbz:BK011_03200 | -
Gtp:Oxaloacetate Carboxy-Lyase (Adding Gtp;Phosphoenolpyruvate-Forming) | Oxaloacetate + GTP <=> CO2 + GDP + Phosphoenolpyruvate | cytosol | 4.1.1.32 | tbz:BK011_03200 | -
ATP:pyruvate 2-O-phosphotransferase | ADP + Phosphoenolpyruvate + H+ <=> ATP + Pyruvate | cytosol | 2.7.1.40 | nmw:NMAA_1882 | -
14-3-2-protein | 2-Phospho-D-glycerate <=> H2O + Phosphoenolpyruvate | cytosol | 4.2.1.11 | nms:NMBM01240355_1227 | -
1,6-Diphosphofructose aldolase | 1,6-di-O-phosphonato-beta-D-fructofuranose <=> Glycerone-phosphate + Glyceraldehyde3-phosphate | cytosol | 4.1.2.13 | nla:NLA_18140 | -
Triosephosphate Isomerase | Glyceraldehyde3-phosphate <=> Glycerone-phosphate | cytosol | 5.3.1.1 | nla:NLA_18260 | -
3-phosphoglyceraldehyde dehydrogenase | NAD + Phosphate + Glyceraldehyde3-phosphate <=> 1,3-Bisphospho-D-glycerate + NADH + H+ | cytosol | 1.2.1.12, 1.2.1.59 | nma:NMA0246 or nla:NLA_1650 | -
3-PGK | 3-Phosphoglycerate + ATP <=> ADP + 1,3-Bisphospho-D-glycerate | cytosol | 2.7.2.3 | dsd:GD606_04755 or nla:NLA_20620 | -
D-fructose 1,6-diphosphatase | H2O + 1,6-di-O-phosphonato-beta-D-fructofuranose <=> Phosphate + 6-O-phosphonato-beta-D-fructofuranose | cytosol | 3.1.3.11 | nla:NLA_9450 | -
RXN-6182 | 6-O-phosphonato-alpha-D-glucopyranose <=> 6-O-phosphonato-beta-D-fructofuranose | cytosol | 5.3.1.9 | nla:NLA_9300 or nla:NLA_3910 | -
ATP:alpha-D-glucose 6-phosphotransferase | ATP + ALPHA-D-GLUCOSE <=> ADP + H+ + 6-O-phosphonato-alpha-D-glucopyranose | cytosol | 2.7.1.1, 2.7.1.2 | upi:EJG51_007175 or nla:NLA_9280 | -
2-Phospho-D-glycerate 2,3-phosphomutase | 3-Phosphoglycerate <=> 2-Phospho-D-glycerate | cytosol | 5.4.2.1, 5.4.2.11, 5.4.2.12 | nmp:NMBB_1832 | -

Genes: std:SPPN_10495, nmz:NMBNZ0533_1293, nla:NLA_16930, nmt:NMV_1055, rub:GBA63_11955, nla:NLA_7060, nla:NLA_7070, nla:NLA_11750, salx:SALLE_v1c03860, nla:NLA_14390, nla:NLA_9300, sacz:AOT14_00440, nla:NLA_3910, nmd:NMBG2136_0919, nla:NLA_11770, nmq:NMBM04240196_1205, nma:NMA0246, nla:NLA_1650, nla:NLA_18260, tbz:BK011_03200, nmw:NMAA_1882, nms:NMBM01240355_1227, nla:NLA_18140, dsd:GD606_04755, nla:NLA_20620, nla:NLA_9450, upi:EJG51_007175, nla:NLA_9280, nmp:NMBB_1832